Purine catabolism in Escherichia coli O157 H7 str G5101
Subsystem of AGORA2 Escherichia coli O157 H7 str G5101, a genome-scale metabolic model of Escherichia coli O157 H7 str G5101, version 2.01. It holds 15 reactions and 15 genes.

reaction | equation | compartment | EC | gene rule | PMID
5AIZCDC: 5aizc decarboxylase | 5-amino-1-(5-phospho-D-ribosyl)imidazole-4-carboxylate + proton → 5-amino-1-(5-phospho-D-ribosyl)imidazole + Carbon dioxide | cytosol | 4.1.1.21 | (ECO5101_RS06200 and ECO5101_RS06205) or ECO5101_RS06205 or ECO5101_RS06200 | -
ADA: Adenosine Deaminase | Adenosine + Water + proton → Inosine + Ammonium | cytosol | 3.5.4.4 | ECO5101_RS22445 | -
PUNP5: Purine-Nucleoside Phosphorylase (Inosine) | Inosine + hydrogenphosphate ⇌ Hypoxanthine + alpha-D-Ribose 1-phosphate | cytosol | 2.4.2.1, 2.4.2.15 | ECO5101_RS07650 | -
PUNP6: Purine-Nucleoside Phosphorylase (Deoxyinosine) | Deoxyinosine + hydrogenphosphate ⇌ 2-Deoxy-D-ribose 1-phosphate + Hypoxanthine | cytosol | 2.4.2.1, 2.4.2.4 | ECO5101_RS07650 | -
PUNP2: Purine-Nucleoside Phosphorylase (Deoxyadenosine) | 2-deoxyadenosine + hydrogenphosphate ⇌ 2-Deoxy-D-ribose 1-phosphate + Adenine | cytosol | 2.4.2.1 | ECO5101_RS07650 | -
PUNP4: Purine-Nucleoside Phosphorylase (Deoxyguanosine) | Deoxyguanosine + hydrogenphosphate ⇌ 2-Deoxy-D-ribose 1-phosphate + Guanine | cytosol | 2.4.2.1, 2.4.2.4 | ECO5101_RS07650 | -
GUAD: Guanine Deaminase | Guanine + Water + proton → Ammonium + Xanthine | cytosol | 3.5.4.3 | ECO5101_RS15810 | -
XPPTr: Xanthine phosphoribosyltransferase, reversible | Diphosphate + Xanthosine 5-phosphate ⇌ 5-Phospho-alpha-D-ribose 1-diphosphate + Xanthine | cytosol | 2.4.2.22, 2.4.2.8 | ECO5101_RS13895 or ECO5101_RS05735 | -
r0502: Xanthine:NAD+ Oxidoreductase | Water + Nicotinamide adenine dinucleotide + Xanthine → proton + Nicotinamide adenine dinucleotide - reduced + Urate | cytosol | 1.17.1.4 | ECO5101_RS15890 and ECO5101_RS15885 and ECO5101_RS15895 | -
PUNP3: Purine-Nucleoside Phosphorylase (Guanosine) | Guanosine + hydrogenphosphate ⇌ Guanine + alpha-D-Ribose 1-phosphate | cytosol | 2.4.2.1, 2.4.2.15 | ECO5101_RS07650 | -
ADNUC: adenosine hydrolase | Adenosine + Water → Adenine + D-ribose | cytosol | 3.2.2.8 | ECO5101_RS23110 or ECO5101_RS19465 | -
ALLTN: allantoinase | Allantoin + Water → allantoate + proton | cytosol | 3.5.2.5 | ECO5101_RS06255 | -
NTD11: 5-Nucleotidase (IMP) | Water + IMP → Inosine + hydrogenphosphate | cytosol | 3.1.3.5, 3.1.3.99 | ECO5101_RS06440 | -
URDGLYCD: ureidoglycolate dehydrogenase | Nicotinamide adenine dinucleotide + (-)-Ureidoglycolate → proton + Nicotinamide adenine dinucleotide - reduced + Oxalureate | cytosol | 1.1.1.154 | ECO5101_RS06230 | -
URDGLYCR: (S)-urdglyc[c]:nad[c]P+ oxidoreductase | Nicotinamide adenine dinucleotide phosphate + (-)-Ureidoglycolate ⇌ proton + Nicotinamide adenine dinucleotide phosphate - reduced + Oxalureate | cytosol | 1.1.1.154 | ECO5101_RS06230 | -

Genes: ECO5101_RS06200, ECO5101_RS06205, ECO5101_RS22445, ECO5101_RS23110, ECO5101_RS19465, ECO5101_RS06255, ECO5101_RS15810, ECO5101_RS06440, ECO5101_RS07650, ECO5101_RS06230, ECO5101_RS13895, ECO5101_RS05735, ECO5101_RS15890, ECO5101_RS15885, ECO5101_RS15895